Cardiolipin Biosynthesis CL(18:1(9Z)/18:1(9Z)/22:5(4Z,7Z,10Z,13Z,16Z)/18:1(9Z)) (SMP0079269, PW080285)

Organism: Bos taurus
Category: Metabolic

Summary:
Cardiolipin (CL) is an important component of the inner mitochondrial membrane where it constitutes about 20% of the total lipid composition. It is essential for the optimal function of numerous enzymes that are involved in mitochondrial energy metabolism. (Wikipedia) Cardiolipin biosynthesis occurs mainly in the mitochondria, but there also exists an alternative synthesis route for CDP-diacylglycerol that takes place in the endoplasmic reticulum. This second route may supplement this pathway. All membrane-localized enzymes are coloured dark green in the image. First, dihydroxyacetone phosphate (or glycerone phosphate) from glycolysis is used by the cytosolic enzyme glycerol-3-phosphate dehydrogenase [NAD(+)] to synthesize sn-glycerol 3-phosphate. Second, the mitochondrial outer membrane enzyme glycerol-3-phosphate acyltransferase esterifies an acyl-group to the sn-1 position of sn-glycerol 3-phosphate to form 1-acyl-sn-glycerol 3-phosphate (lysophosphatidic acid or LPA). Third, the enzyme 1-acyl-sn-glycerol-3-phosphate acyltransferase converts LPA into phosphatidic acid (PA or 1,2-diacyl-sn-glycerol 3-phosphate) by esterifying an acyl-group to the sn-2 position of the glycerol backbone. PA is then transferred to the inner mitochondrial membrane to continue cardiolipin synthesis. Fourth, magnesium-dependent phosphatidate cytidylyltransferase catalyzes the conversion of PA into CDP-diacylglycerol. Fifth, CDP-diacylglycerol--glycerol-3-phosphate 3-phosphatidyltransferase synthesizes phosphatidylglycerophosphate (PGP). Sixth, phosphatidylglycerophosphatase and protein-tyrosine phosphatase dephosphorylates PGP to form phosphatidylglycerol (PG). Last, cardiolipin synthase catalyzes the synthesis of cardiolipin by transferring a phosphatidyl group from a second CDP-diacylglycerol to PG. It requires a divalent metal cation cofactor.

Reactions and transport:
1. NADH + Dihydroxyacetone phosphate + Hydrogen Ion => NAD + Glycerol 3-phosphate; enzyme: Glycerol-3-phosphate dehydrogenase [NAD(+)], cytoplasmic (GPD1)
2. Oleoyl-CoA + Glycerol 3-phosphate => Coenzyme A + LPA(18:1(9Z)/0:0); enzyme: Dihydroxyacetone phosphate acyltransferase (GNPAT)
3. LPA(18:1(9Z)/0:0) + Oleoyl-CoA => Coenzyme A + PA(18:1(9Z)/18:1(9Z)); enzyme: 1-acyl-sn-glycerol-3-phosphate acyltransferase delta (AGPAT4)
4. Transport: PA(18:1(9Z)/18:1(9Z)) [Mitochondrial Outer Membrane] => PA(18:1(9Z)/18:1(9Z)) [Mitochondrial Inner Membrane]
5. Cytidine triphosphate + PA(18:1(9Z)/18:1(9Z)) => CDP-DG(18:1(9Z)/18:1(9Z)) + Pyrophosphate; enzyme: Phosphatidate cytidylyltransferase 2 (CDS2); EC 2.7.7.41
6. CDP-DG(18:1(9Z)/18:1(9Z)) + Glycerol 3-phosphate => Cytidine monophosphate + PGP(18:1(9Z)/18:1(9Z)); enzyme: CDP-diacylglycerol--glycerol-3-phosphate 3-phosphatidyltransferase, mitochondrial (PGS1); EC 2.7.8.5
7. Water + PGP(18:1(9Z)/18:1(9Z)) => PG(18:1(9Z)/18:1(9Z)) + Phosphate; enzyme: Protein tyrosine phosphatase, mitochondrial 1 (PTPMT1)
8. CDP-DG(22:5(4Z,7Z,10Z,13Z,16Z)/18:1(9Z)) + PG(18:1(9Z)/18:1(9Z)) => Cytidine monophosphate + CL(18:1(9Z)/18:1(9Z)/22:5(4Z,7Z,10Z,13Z,16Z)/18:1(9Z)); enzyme: CRLS1 protein (CRLS1)

Linked pathways:
Glycolysis via Dihydroxyacetone phosphate

Proteins:
Glycerol-3-phosphate dehydrogenase [NAD(+)], cytoplasmic (GPD1, Q5EA88); Phosphatidate cytidylyltransferase 2 (CDS2, A0JNC1); Dihydroxyacetone phosphate acyltransferase (GNPAT, A4IF87); CDP-diacylglycerol--glycerol-3-phosphate 3-phosphatidyltransferase, mitochondrial (PGS1, Q2KJ28); CRLS1 protein (CRLS1, A5PJS7); Protein tyrosine phosphatase, mitochondrial 1 (PTPMT1, Q2NKZ7); 1-acyl-sn-glycerol-3-phosphate acyltransferase delta (AGPAT4, Q5E9R2)

Metabolites:
CDP-DG(18:1(9Z)/18:1(9Z)); CDP-DG(22:5(4Z,7Z,10Z,13Z,16Z)/18:1(9Z)); CL(18:1(9Z)/18:1(9Z)/22:5(4Z,7Z,10Z,13Z,16Z)/18:1(9Z)); Coenzyme A; Cytidine monophosphate; Cytidine triphosphate; Dihydroxyacetone phosphate; Glycerol 3-phosphate; Hydrogen Ion; LPA(18:1(9Z)/0:0); NAD; NADH; Oleoyl-CoA; PA(18:1(9Z)/18:1(9Z)); PG(18:1(9Z)/18:1(9Z)); PGP(18:1(9Z)/18:1(9Z)); Phosphate; Pyrophosphate; Water